One subsystem of AGORA 1.03 Kluyvera ascorbata ATCC 33433, a genome-scale metabolic model of Kluyvera ascorbata ATCC 33433: 24 reactions and 31 genes.

- Citrate <=> Isocitrate in the cytosol. Aconitase (EC 4.2.1.3), encoded by g.241367.CDS.252 and unknown genes and g.241367.CDS.1427.
- cis-Aconitate + H2O <=> Isocitrate in the cytosol. aconitase (half-reaction B, Isocitrate hydro-lyase) (EC 4.2.1.3), encoded by g.241367.CDS.252 or (unknown gene and g.241367.CDS.1427).
- Isocitrate => glyoxylate + Succinate in the cytosol. Isocitrate lyase (EC 4.1.3.1), encoded by g.241367.CDS.2104.
- FAD + Succinate <=> FADH2 + Fumarate in the cytosol. succinate dehydrogenase (EC 1.3.5.1), encoded by g.241367.CDS.1931 or g.241367.CDS.1939 or ((g.241367.CDS.1191 or g.241367.CDS.2569) and unknown gene and (g.241367.CDS.2570 or g.241367.CDS.1300)) or g.241367.CDS.2911 or (g.241367.CDS.2638 or g.241367.CDS.2282) or g.241367.CDS.2706.
- Fumarate + Menaquinol 8 => Menaquinone 8 + Succinate in the cytosol. fumarate reductase, encoded by (g.241367.CDS.1191 or g.241367.CDS.2569) or (g.241367.CDS.2706 and g.241367.CDS.1939 and unknown gene and g.241367.CDS.1931 and g.241367.CDS.2911 and (g.241367.CDS.2638 or g.241367.CDS.2282)) or ((g.241367.CDS.1300 or g.241367.CDS.2570) and (g.241367.CDS.2569 or g.241367.CDS.1191)).
- (S)-malate(2-) + Menaquinone 8 => Menaquinol 8 + Oxaloacetate in the cytosol. Malate dehydrogenase (menaquinone 8 as acceptor), encoded by g.241367.CDS.3187 or g.241367.CDS.1887.
- (S)-malate(2-) + NAD+ <=> H+ + NADH + Oxaloacetate in the cytosol. Malate Dehydrogenase (EC 1.1.1.299, 1.1.1.37), encoded by g.241367.CDS.904 or g.241367.CDS.904.
- ITP(3-) + Oxaloacetate => CO2 + IDP(3-) + Phosphoenolpyruvate in the cytosol. ITP oxaloacetate carboxy lyase adding ITP phosphoenolpyruvate forming, irreversible, encoded by g.241367.CDS.3409.
- Citrate + CoA + H+ <=> Acetyl-CoA + H2O + Oxaloacetate in the cytosol. Oxaloacetate synthase, reversible, encoded by g.241367.CDS.1964 or (g.241367.CDS.2791 or g.241367.CDS.1578).
- ATP + Oxaloacetate => ADP + CO2 + Phosphoenolpyruvate in the cytosol. phosphoenolpyruvate carboxykinase (EC 4.1.1.49), encoded by g.241367.CDS.994.
- Ubiquinone-8 + Succinate => Fumarate + Ubiquinol-8 in the cytosol. succinate dehydrogenase (irreversible), encoded by (g.241367.CDS.1191 or g.241367.CDS.2569) or (g.241367.CDS.2911 and g.241367.CDS.1931 and (g.241367.CDS.2638 or g.241367.CDS.2282) and g.241367.CDS.1939 and unknown gene and g.241367.CDS.2706) or ((g.241367.CDS.1300 or g.241367.CDS.2570) and (g.241367.CDS.1191 or g.241367.CDS.2569)).
- 2-Demethylmenaquinol 8 + Fumarate => 2-Demethylmenaquinone 8 + Succinate in the cytosol. fumarate reductase (EC 1.3.99.1), encoded by (g.241367.CDS.2569 or g.241367.CDS.1191) or (g.241367.CDS.2911 and g.241367.CDS.1931 and (g.241367.CDS.2638 or g.241367.CDS.2282) and g.241367.CDS.1939 and unknown gene and g.241367.CDS.2706) or ((g.241367.CDS.1300 or g.241367.CDS.2570) and (g.241367.CDS.1191 or g.241367.CDS.2569)).
- ATP + CoA + Succinate <=> ADP + phosphate + Succinyl-CoA in the cytosol. succinyl-CoA synthetase (ADP-forming) (EC 6.2.1.5), encoded by g.241367.CDS.1246 and g.241367.CDS.1029.
- dihydrolipoamide + Succinyl-CoA => S-Succinyldihydrolipoamide + CoA in the cytosol. succinyl-CoA:enzyme N6-(dihydrolipoyl)lysine S-succinyltransferase, irreversible, encoded by g.241367.CDS.1389.
- 3-Carboxy-1-hydroxypropyl-ThPP + lipoamide <=> S-Succinyldihydrolipoamide + Thiamine diphosphate in the cytosol. 3-Carboxy-1-hydroxypropyl-ThPP:lipoamide, encoded by g.241367.CDS.1559.
- 2-Oxoglutarate + H+ + Thiamine diphosphate => 3-Carboxy-1-hydroxypropyl-ThPP + CO2 in the cytosol. 2-oxoglutarate dehydrogenase, encoded by g.241367.CDS.1559.
- Fumarate + Ubiquinol-8 => Ubiquinone-8 + Succinate in the cytosol. fumarate reductase, no gene assigned.
- Fumarate + H2O <=> (S)-malate(2-) in the cytosol. Fumarase (EC 4.2.1.2), encoded by (g.241367.CDS.4268 or g.241367.CDS.2744) or g.241367.CDS.4356.
- FAD + (S)-malate(2-) => FADH2 + Oxaloacetate in the cytosol. (S)-Malate:FAD oxidoreductase, irreversible, encoded by g.241367.CDS.1887 or g.241367.CDS.3187.
- (S)-malate(2-) + Ubiquinone-8 => Oxaloacetate + Ubiquinol-8 in the cytosol. Malate dehydrogenase (ubiquinone 8 as acceptor), encoded by g.241367.CDS.3187 or g.241367.CDS.1887.
- (S)-malate(2-) + NAD+ => CO2 + NADH + pyruvate in the cytosol. malic enzyme (NAD) (EC 1.1.1.38, 1.1.1.39), encoded by g.241367.CDS.3766.
- Citrate <=> cis-Aconitate + H2O in the cytosol. aconitase (half-reaction A, Citrate hydro-lyase) (EC 4.2.1.3), encoded by g.241367.CDS.252 or (unknown gene and g.241367.CDS.1427).
- Citrate => acetate + Oxaloacetate in the cytosol. Citrate Lyase (EC 4.1.3.6), encoded by g.241367.CDS.483 or g.241367.CDS.538.
- FADH2 + Ubiquinone-8 <=> FAD + Ubiquinol-8 in the cytosol. succinate dehyrdogenase, encoded by ((g.241367.CDS.2569 or g.241367.CDS.1191) and (g.241367.CDS.2570 or g.241367.CDS.1300)) or g.241367.CDS.1931 or g.241367.CDS.1939.

Genes: g.241367.CDS.1559, g.241367.CDS.252, g.241367.CDS.1427, g.241367.CDS.483, g.241367.CDS.538, g.241367.CDS.1191, g.241367.CDS.2569, g.241367.CDS.2706, g.241367.CDS.1939, g.241367.CDS.1931, g.241367.CDS.2911, g.241367.CDS.2638, g.241367.CDS.2282, g.241367.CDS.1300, g.241367.CDS.2570, g.241367.CDS.4268, g.241367.CDS.2744, g.241367.CDS.4356, g.241367.CDS.2104, g.241367.CDS.1887, g.241367.CDS.3187, g.241367.CDS.904, g.241367.CDS.3766, g.241367.CDS.3409, g.241367.CDS.1964, g.241367.CDS.2791, g.241367.CDS.1578, g.241367.CDS.994, g.241367.CDS.1246, g.241367.CDS.1029, g.241367.CDS.1389

Subsystem: Citric acid cycle